Glutathione metabolism in Chlamydia trachomatis serovar G (strain G/11074)
Subsystem of Path2Models BMID000000142501, a genome-scale metabolic model of Chlamydia trachomatis serovar G (strain G/11074). It holds 4 reactions and 5 genes.
The model assigns no subsystems; reactions are grouped by the KEGG pathway of their KEGG reaction, so a group may be only a fragment of its pathway. Arrows are two-way because the pipeline did not curate directions.

- CO(2) + D-ribulose 5-phosphate(2-) + NADPH <-> 6-phosphonatooxy-D-gluconate + NADP(+) in the intracellular. 6-phospho-D-gluconate:NADP+ 2-oxidoreductase (decarboxylating) (EC 1.1.1.-, 1.1.1.44), encoded by G11074_00330 or MetaCyc_GJU4_67_MONOMER.
- H(+) + 6-O-phosphono-D-glucono-1,5-lactone + NADPH <-> NADP(+) + beta-D-glucose 6-phosphate(2-) in the intracellular. D-glucose-6-phosphate:NADP+ 1-oxidoreductase (EC 1.1.1.49), encoded by G11074_00955 or MetaCyc_GJU4_194_MONOMER.
- H2O + L-cysteinylglycine <-> glycine + L-cysteine zwitterion in the intracellular. L-cysteinylglycine dipeptidase (EC 3.4.11.1, 3.4.11.2, 3.4.11.23, 3.4.13.-, 3.4.13.18, 3.4.13.3), encoded by G11074_00240.
- H2O + R-S-Cysteinylglycine <-> S-alkyl-L-cysteine + glycine in the intracellular. R04951 (EC 3.4.11.1, 3.4.11.2, 3.4.11.23, 3.4.13.-), encoded by G11074_00240.

Genes: G11074_00330, MetaCyc_GJU4_67_MONOMER, G11074_00955, MetaCyc_GJU4_194_MONOMER, G11074_00240